762948.4 (emmamglass/ProbioticsAndWomensHealth): Tryptophan metabolism
Organism: Rothia dentocariosa ATCC 17931
7 reactions and 8 genes.
The model file names no subsystems; reactions are grouped by the subsystem or pathway that their identifiers have in BiGG, VMH, KEGG or MetaCyc, so a group may be only a fragment of its pathway.
The model names genes by KEGG entries, such as rdn:HMPREF0733_11439. These are probably homologs, not this organism's own genes.

- 5-Hydroxyindoleacetaldehyde + H2O + NAD <-> 5-Hydroxyindoleacetate + NADH + 2 H+ in the cytosol. 5-Hydroxyindoleacetaldehyde:NAD+ oxidoreductase (EC 1.2.1.3), encoded by rdn:HMPREF0733_11439.
- Indoleacetaldehyde + H2O + NAD <-> Indoleacetate + NADH + 2 H+ in the cytosol. Indole-3-acetaldehyde:NAD+ oxidoreductase (EC 1.2.1.3), encoded by rdn:HMPREF0733_11439.
- o-Aminomuconate + H2O -> 4-Oxalocrotonate + NH3 in the cytosol. 2-Aminomuconate Aminohydrolase (EC 3.5.99.5), encoded by sufl:FIL70_14010.
- 2 3-Hydroxyanthranilate + 4 O2 -> 2 O2- + Cinnavalininate + 2 H2O2 + 2 H+ in the cytosol. Hydorogen-peroxide:hydrogen-peroxide oxidoreductase (EC 1.11.1.21, 1.11.1.6), encoded by rsa:RSal33209_0845 or rdn:HMPREF0733_10397.
- Serotonin + Acetyl-CoA -> N-Acetylserotonin + CoA + H+ in the cytosol. Acetyl-CoA:aralkylamine N-acetyltransferase (EC 2.3.1.87), encoded by hao:PCC7418_3859.
- Indole-3-acetamide + H2O -> NH3 + Indoleacetate in the cytosol. Indole Acetamide Hydrolase (EC 3.5.1.4), encoded by lagg:B0E33_10030 or fbt:D770_25305.
- 2-Oxoadipate + NAD + CoA <-> Glutaryl-CoA + NADH + CO2 in the cytosol. 2-Oxoadipate Dehydrogenase Complex (EC 1.2.4.2, 1.8.1.4, 2.3.1.61), encoded by rdn:HMPREF0733_10027.